One subsystem of No description (dengxiao01/model_contorl), a genome-scale metabolic model of Streptomyces coelicolor A3(2): 25 reactions and 26 genes.
The model file names no subsystems; reactions are grouped by the subsystem or pathway that their identifiers have in BiGG, VMH, KEGG or MetaCyc, so a group may be only a fragment of its pathway.

reaction | equation | compartment | EC | gene rule | PMID
mnxr100658 | hydroxymethylbilane + 4 NH4(+) ⇌ 4 porphobilinogen + H2O | generic compartment 1 | 2.5.1.61, 4.3.1.8 | hemC1;SCO3318;SCE68.16c or hemC2;SCO7343;SC4G10.22c | -
mnxr103095 | H(+) + porphobilinogen + 2 H2O ⇌ 2 5-aminolevulinate | generic compartment 1 | 4.2.1.24 | hemB;SCO3311;SCE68.09c | -
mnxr99850 | (S)-4-amino-5-oxopentanoate ⇌ 5-aminolevulinate | generic compartment 1 | 5.4.3.8 | hemL;SCO4469;SCD65.12 | -
mnxr101979 | nicotinate beta-D-ribonucleotide + 5,6-dimethylbenzimidazole ⇌ alpha-ribazole 5'-phosphate + H(+) + nicotinate | generic compartment 1 | 2.4.2.21 | cobT;SCO2175;SC5F7.26 | -
mnxr102438 | pyridoxal 5'-phosphate + H2O2 ⇌ pyridoxine 5'-phosphate + O2 | generic compartment 1 | 1.4.3.5 | pdxH;SCO4387;SCD10.19c | -
mnxr103045 | 4-amino-2-methyl-5-(diphosphooxymethyl)pyrimidine + ADP ⇌ 4-amino-2-methyl-5-(phosphooxymethyl)pyrimidine + ATP | generic compartment 1 | 2.7.4.7 | thiD;SCO5563;SC7A1.07 | -
mnxr188235 | 4-amino-2-methyl-5-(phosphooxymethyl)pyrimidine + H(+) + ADP ⇌ 4-amino-5-hydroxymethyl-2-methylpyrimidine + ATP | generic compartment 1 | 2.7.1.49 | thiD;SCO5563;SC7A1.07 | -
mnxr103050 | H(+) + ADP + (R)-4'-phosphopantothenate ⇌ ATP + (R)-pantothenate | generic compartment 1 | 2.7.1.33 | coaA;SCO4738;SC6G4.16c or coaX;SCO3380;SCE94.31c | -
mnxr102345 | diphosphate + H(+) + AMP + (R)-pantothenate ⇌ beta-alanine + ATP + (R)-pantoate | generic compartment 1 | 6.3.2.1 | panC;SCO3383;SCE126.01c;SCE94.34c | -
mnxr96077 | L-aspartate + H(+) ⇌ CO2 + beta-alanine | generic compartment 1 | 4.1.1.11, 4.1.1.15 | panD;SCO0978;SCBAC19F3.05c | -
mnxr103355 | pyridoxal 5'-phosphate + NH4(+) + H2O2 ⇌ pyridoxamine 5'-phosphate + O2 + H2O | generic compartment 1 | 1.4.3.5 | pdxH;SCO4387;SCD10.19c | -
mnxr103400 | H(+) + quinolinate + phosphate + 2 H2O ⇌ iminosuccinate + dihydroxyacetone phosphate | generic compartment 1 | 2.5.1.72 | nadA;SCO2162;SC6G10.35;SC6G10A.01;ST6G10A.01 | -
mnxr96094 | L-aspartate + O2 ⇌ iminosuccinate + H2O2 | generic compartment 1 | 1.4.3.16 | nadB;SCO3382;SCE94.33c | -
mnxr105140 | 4 CO2 + coproporphyrinogen III ⇌ 4 H(+) + uroporphyrinogen III | generic compartment 1 | 4.1.1.37 | hemE;SCO6031;SC1C3.19 | -
mnxr115959 | (2E,6E)-farnesyl diphosphate + heme b + H2O ⇌ Fe(II)-heme o + diphosphate | generic compartment 1 | 2.5.1.-, 2.5.1.141 | ctaB;SCO1934;SCC22.16c | -
mnxr153163 | 4-CDP-2-C-methyl-D-erythritol 2-phosphate + H(+) + ADP ⇌ ATP + 4-CDP-2-C-methyl-D-erythritol | generic compartment 1 | 2.7.1.148 | ispE;SCO3148;SCE66.27c | -
mnxr153413 | H(+) + 1-deoxy-D-xylulose 5-phosphate + NADPH ⇌ NADP(+) + 2-C-methyl-D-erythritol 4-phosphate | generic compartment 1 | 1.1.1.267 | dxr;SCO5694;SC5H4.18 | -
mnxr101882 | H(+) + ADP + NADP(+) ⇌ ATP + NAD(+) | generic compartment 1 | 2.7.1.23 | nadK1;SCO0410;SCF51.09c or nadK2;SCO1781;SCI51.21c | -
mnxr188487 | deamido-NAD(+) + ATP + NH4(+) ⇌ diphosphate + H(+) + AMP + NAD(+) | generic compartment 1 | 6.3.1.5, 6.3.5.1 | nadE;nadE2;SCO0506;SCF6.02 | -
mnxr188173 | GTP + ATP ⇌ guanosine 3'-diphosphate 5'-triphosphate + AMP | generic compartment 1 | 2.7.6.5 | relA;SCO1513;SCL2.03c | -
mnxr188445 | (6R)-5,10-methylene-5,6,7,8-tetrahydrofolate + 3-methyl-2-oxobutanoate + H2O ⇌ (6S)-5,6,7,8-tetrahydrofolate + 2-dehydropantoate | generic compartment 1 | 2.1.2.11 | panB;SCO2256;SCC75A.02 | -
mnxr188922 | 4-amino-2-methyl-5-(diphosphooxymethyl)pyrimidine + H(+) + 4-methyl-5-(2-phosphooxyethyl)-thiazole ⇌ diphosphate + thiamine phosphate | generic compartment 1 | 2.5.1.3 | thiE;SCO2104;SC4A10.37c | -
mnxr189646 | GTP + H2O ⇌ H(+) + 7,8-dihydroneopterin 3'-triphosphate + formate | generic compartment 1 | 3.5.4.16 | folE;SCO3403;SCE9.10c | -
mnxr190944 | 3'-dephospho-CoA + ATP ⇌ H(+) + ADP + CoA | generic compartment 1 | 2.7.1.24 | coaE;SCO1996;SC7H2.10c | -
mnxr97180 | (4R,5S)-dethiobiotin + 3 H(+) + ADP + phosphate ⇌ (7R,8S)-7,8-diammoniononanoate + CO2 + ATP | generic compartment 1 | 6.3.3.3 | bioD;SCO1246;2SCG1.21 | -

Genes: hemC1;SCO3318;SCE68.16c, hemC2;SCO7343;SC4G10.22c, nadK1;SCO0410;SCF51.09c, nadK2;SCO1781;SCI51.21c, cobT;SCO2175;SC5F7.26, panC;SCO3383;SCE126.01c;SCE94.34c, pdxH;SCO4387;SCD10.19c, thiD;SCO5563;SC7A1.07, coaA;SCO4738;SC6G4.16c, coaX;SCO3380;SCE94.31c, hemB;SCO3311;SCE68.09c, nadA;SCO2162;SC6G10.35;SC6G10A.01;ST6G10A.01, hemE;SCO6031;SC1C3.19, ctaB;SCO1934;SCC22.16c, ispE;SCO3148;SCE66.27c, dxr;SCO5694;SC5H4.18, relA;SCO1513;SCL2.03c, panB;SCO2256;SCC75A.02, nadE;nadE2;SCO0506;SCF6.02, thiE;SCO2104;SC4A10.37c, folE;SCO3403;SCE9.10c, coaE;SCO1996;SC7H2.10c, panD;SCO0978;SCBAC19F3.05c, nadB;SCO3382;SCE94.33c, bioD;SCO1246;2SCG1.21, hemL;SCO4469;SCD65.12

Subsystem: Cofactor and Prosthetic Group Biosynthesis